Glycerophospholipid metabolism - Bifidobacterium longum subsp. longum BBMN68
KEGG pathway blb00564
Organism: Bifidobacterium longum subsp. longum BBMN68 (Prokaryotes > Bacteria > Actinomycetota > Bifidobacterium)
Projected from a reference pathway through KEGG orthologs, so not all of it need apply to this organism.
Class: Metabolism > Lipid metabolism

## Reactions
- Phosphatidate => CDP-diacylglycerol. CTP + Phosphatidate <=> Diphosphate + CDP-diacylglycerol (R01799, EC 2.7.7.41). Catalysed by phosphatidate cytidylyltransferase: cdsA (BBMN68_375).
- sn-Glycerol 3-phosphate <=> Glycerone phosphate. sn-Glycerol 3-phosphate + NAD+ <=> Glycerone phosphate + NADH + H+ (R00842, EC 1.1.1.94). Catalysed by glycerol-3-phosphate dehydrogenase (NAD(P)+): gpsA (BBMN68_1108).
- 1-Acyl-sn-glycerol 3-phosphate => Phosphatidate. Phosphatidate + CoA <=> 1-Acyl-sn-glycerol 3-phosphate + Acyl-CoA (R02241, EC 2.3.1.51). Catalysed by 1-acyl-sn-glycerol-3-phosphate acyltransferase: plsC1 (BBMN68_315).
- sn-Glycerol 3-phosphate <=> Glycerone phosphate. sn-Glycerol 3-phosphate + NADP+ <=> Glycerone phosphate + NADPH + H+ (R00844, EC 1.1.1.94). Catalysed by glycerol-3-phosphate dehydrogenase (NAD(P)+): gpsA.
- CDP-diacylglycerol => Phosphatidylglycerophosphate. CDP-diacylglycerol + sn-Glycerol 3-phosphate <=> CMP + Phosphatidylglycerophosphate (R01801, EC 2.7.8.5). Catalysed by CDP-diacylglycerol---glycerol-3-phosphate 3-phosphatidyltransferase: pgsA1 (BBMN68_301).
- CDP-diacylglycerol + Phosphatidylglycerol => Cardiolipin. Phosphatidylglycerol + CDP-diacylglycerol <=> Cardiolipin + CMP (R02030, EC 2.7.8.41). Catalysed by cardiolipin synthase (CMP-forming): pgsA2 (BBMN68_463).

## Other genes on the map
- pldB (BBMN68_1310): PldB [K01048; EC 3.1.1.5]
